Tyrosine, Tryptophan, and Phenylalanine Metabolism in Bacteroides fragilis 638R
Subsystem of Bacteroides fragilis 638R (cgj-tang/MAMBO_MCMC_run), a genome-scale metabolic model of Bacteroides fragilis 638R. It holds 20 reactions and 19 genes.
The model file names no subsystems; reactions are grouped by the subsystem or pathway that their identifiers have in BiGG, VMH, KEGG or MetaCyc, so a group may be only a fragment of its pathway.

- D-Erythrose 4-phosphate + H2O + Phosphoenolpyruvate → 2-Dehydro-3-deoxy-D-arabino-heptonate 7-phosphate + phosphate in the cytosol. 3-deoxy-D-arabino-heptulosonate 7-phosphate synthetase (EC 4.1.2.15), encoded by 862962.26.peg.3949.
- 2-Dehydro-3-deoxy-D-arabino-heptonate 7-phosphate → 3-Dehydroquinate + phosphate in the cytosol. 3-dehydroquinate synthase (EC 4.2.3.4), encoded by 862962.26.peg.739.
- 3-Dehydroquinate → 3-Dehydroshikimate + H2O in the cytosol. 3-dehydroquinate dehydratase, irreversible (EC 4.2.1.10), encoded by 862962.26.peg.4558.
- 3-Dehydroshikimate + H+ + NADPH ⇌ NADP+ + Shikimate in the cytosol. shikimate dehydrogenase (EC 1.1.1.25), encoded by 862962.26.peg.916.
- ATP + Shikimate → ADP + H+ + Shikimate 5-phosphate in the cytosol. shikimate kinase (EC 2.7.1.71), encoded by 862962.26.peg.184.
- Phosphoenolpyruvate + Shikimate 5-phosphate ⇌ 5-O-(1-Carboxyvinyl)-3-phosphoshikimate + phosphate in the cytosol. 3-phosphoshikimate 1-carboxyvinyltransferase (EC 2.5.1.19), encoded by 862962.26.peg.733.
- 5-O-(1-Carboxyvinyl)-3-phosphoshikimate → chorismate + phosphate in the cytosol. chorismate synthase (EC 4.2.3.5), encoded by 862962.26.peg.3752.
- chorismate + L-glutamine → anthranilate + L-glutamate(1-) + H+ + pyruvate in the cytosol. anthranilate synthase (EC 4.1.3.27), encoded by 862962.26.peg.2757 and 862962.26.peg.2758.
- anthranilate + 5-Phospho-alpha-D-ribose 1-diphosphate → Diphosphate + N-(5-Phospho-D-ribosyl)anthranilate in the cytosol. anthranilate phosphoribosyltransferase (EC 2.4.2.18), encoded by 862962.26.peg.2759.
- 2-Oxoglutarate + L-phenylalanine ⇌ L-glutamate(1-) + keto-phenylpyruvate in the cytosol. phenylalanine transaminase (EC 2.6.1.58), encoded by 862962.26.peg.3948 or 862962.26.peg.3129.
- 2-Oxoglutarate + L-tyrosine ⇌ 3-(4-hydroxyphenyl)pyruvate + L-glutamate(1-) in the cytosol. tyrosine transaminase (EC 2.6.1.5), encoded by 862962.26.peg.3948 or 862962.26.peg.3129.
- 3-(4-hydroxyphenyl)pyruvate + CoA + Oxidized ferredoxin + H+ ⇌ CO2 + Reduced ferredoxin + 4-Hydroxyphenylacetyl-CoA in the cytosol. indolepyruvate ferredoxin oxidoreductase (hydroxyphenylpyvurate) (EC 1.2.7.8), no gene assigned.
- CoA + Oxidized ferredoxin + H+ + keto-phenylpyruvate ⇌ CO2 + Reduced ferredoxin + phenylacetyl-CoA(4-) in the cytosol. indolepyruvate ferredoxin oxidoreductase (phenylpyvurate) (EC 1.2.7.8), no gene assigned.
- H2O + L-tryptophan ⇌ Indole + Ammonium + pyruvate in the cytosol. Tryptophanase (L-tryptophan) (EC 4.1.99.1), no gene assigned.
- chorismate → Prephenate in the cytosol. chorismate mutase (EC 5.4.99.5), encoded by 862962.26.peg.3949.
- NAD+ + Prephenate → 3-(4-hydroxyphenyl)pyruvate + CO2 + NADH in the cytosol. prephenate dehydrogenase (EC 1.3.1.12), encoded by 862962.26.peg.3950.
- NADP+ + Prephenate → 3-(4-hydroxyphenyl)pyruvate + CO2 + NADPH in the cytosol. PrephenateNADP+ oxidoreductase(decarboxylating) (EC 1.3.1.13), encoded by 862962.26.peg.3950.
- H+ + Prephenate → CO2 + H2O + keto-phenylpyruvate in the cytosol. prephenate dehydratase (EC 4.2.1.51), encoded by 862962.26.peg.3947.
- 1-(2-Carboxyphenylamino)-1-deoxy-D-ribulose 5-phosphate + H+ → C-(3-Indolyl)-glycerol 3-phosphate + CO2 + H2O in the cytosol. indole-3-glycerol-phosphate synthase (EC 4.1.1.48), encoded by 862962.26.peg.2760.
- C-(3-Indolyl)-glycerol 3-phosphate + L-serine → Glyceraldehyde 3-phosphate + H2O + L-tryptophan in the cytosol. tryptophan synthase (indoleglycerol phosphate) (EC 4.2.1.20), encoded by 862962.26.peg.1275 or (862962.3.peg.1722 and 862962.26.peg.2756 and 862962.26.peg.2762).